One subsystem of AGORA2 Acinetobacter haemolyticus TG21157, a genome-scale metabolic model of Acinetobacter haemolyticus TG21157, version 2.01: 17 reactions and 33 genes.

reaction | equation | compartment | EC | gene rule | PMID
ATP phosphoribosyltransferase | ATP + 5-Phospho-alpha-D-ribose 1-diphosphate → Diphosphate + 1-(5-Phosphoribosyl)-ATP | cytosol | 2.4.2.17 | 1221299.3.2926_2.peg or 1221299.3.2942_1.peg | -
phosphoribosyl-ATP pyrophosphatase | Water + 1-(5-Phosphoribosyl)-ATP → proton + Diphosphate + 1-(5-Phosphoribosyl)-AMP | cytosol | 3.6.1.31 | 1221299.3.1001_5_4.peg | -
phosphoribosyl-AMP cyclohydrolase | Water + 1-(5-Phosphoribosyl)-AMP → 1-(5-Phosphoribosyl)-5-[(5-phosphoribosylamino)methylideneamino]imidazole-4-carboxamide | cytosol | 3.5.4.19 | 1221299.3.1001_5_4.peg or 1221299.3.339_5.peg | -
1-(5-phosphoribosyl)-5-[(5-phosphoribosylamino)methylideneamino)imidazole-4-carboxamide isomerase | 1-(5-Phosphoribosyl)-5-[(5-phosphoribosylamino)methylideneamino]imidazole-4-carboxamide ⇌ 5-[(5-phospho-1-deoxyribulos-1-ylamino)methylideneamino]-1-(5-phosphoribosyl)imidazole-4-carboxamide | cytosol | 5.3.1.16 | 1221299.3.1252_6.peg | -
Imidazole-glycerol-3-phosphate synthase | L-glutamine + 5-[(5-phospho-1-deoxyribulos-1-ylamino)methylideneamino]-1-(5-phosphoribosyl)imidazole-4-carboxamide → 5-Amino-1-(5-Phospho-D-ribosyl)imidazole-4-carboxamide + D-erythro-1-(Imidazol-4-yl)glycerol 3-phosphate + L-glutamate + proton | cytosol | 2.4.2.- | 1221299.3.1250_7.peg | -
imidazoleglycerol-phosphate dehydratase | D-erythro-1-(Imidazol-4-yl)glycerol 3-phosphate → Water + 3-(Imidazol-4-yl)-2-oxopropyl phosphate | cytosol | 4.2.1.19 | 1221299.3.1249_8.peg | -
Histidinol-phosphate aminotransferase (EC 2.6.1.9) | 2-Oxoglutarate + L-Histidinol phosphate ⇌ L-glutamate + 3-(Imidazol-4-yl)-2-oxopropyl phosphate | cytosol | 2.6.1.9 | 1221299.3.2938_9.peg | -
histidinol dehydrogenase | Water + L-Histidinol + 2 Nicotinamide adenine dinucleotide → 3 proton + L-histidine + 2 Nicotinamide adenine dinucleotide - reduced | cytosol | 1.1.1.23 | 1221299.3.2939_15.peg | -
Histidase | L-histidine → Ammonium + Urocanate | cytosol | 4.3.1.3 | WP_005089962.1 or B795_RS0101560 | -
Urocanase | Water + Urocanate → 4-Imidazolone-5-propanoate | cytosol | 4.2.1.49 | B795_RS0101565 or WP_026056268.1 | -
Imidazolonepropionase | 4-Imidazolone-5-propanoate + Water → N-Formimidoyl-L-glutamate + proton | cytosol | 3.5.2.7 | B795_RS0101555 or WP_005089964.1 | -
formimidoylglutamase | N-Formimidoyl-L-glutamate + Water + proton → Formamide + L-glutamate | cytosol | 3.5.3.8 | B795_RS0101550 or B795_RS0110655 | -
Histidine Decarboxylase | proton + L-histidine → Carbon dioxide + Histamine | cytosol | 4.1.1.22, 4.1.1.28 | (WP_005084750.1 or B795_RS0114825) or (WP_008942074.1 or B795_RS0113415) | -
L-histidinol:NAD+ oxidoreductase | L-Histidinol + Nicotinamide adenine dinucleotide ⇌ proton + L-Histidinal + Nicotinamide adenine dinucleotide - reduced | cytosol | - | (WP_008941903.1 or B795_RS0115190) or (WP_008941903.1 or B795_RS0115190) | -
L-histidinal:NAD+ oxidoreductase | Water + L-Histidinal + Nicotinamide adenine dinucleotide → 2 proton + L-histidine + Nicotinamide adenine dinucleotide - reduced | cytosol | - | (B795_RS0115190 or WP_008941903.1) or (WP_008941903.1 or B795_RS0115190) | -
Imidazole Acetaldeyde Dehydrogenase | Water + imidazole-4-acetaldehyde + Nicotinamide adenine dinucleotide → 2 proton + imidazol-4-ylacetate + Nicotinamide adenine dinucleotide - reduced | cytosol | 1.2.1.3 | B795_RS0108705 or B795_RS0107730 or WP_008942065.1 or WP_005089821.1 or B795_RS0114725 or B795_RS0106985 or WP_017396620.1 or B795_RS0108700 | -
N-Formyl-L-aspartate amidohydrolase | Water + N-Formyl-L-aspartate ⇌ L-aspartate + Formate | cytosol | - | B795_RS0100300 or WP_008942098.1 | -

Genes: 1221299.3.2926_2.peg, 1221299.3.2942_1.peg, B795_RS0101550, B795_RS0110655, WP_005089962.1, B795_RS0101560, WP_005084750.1, B795_RS0114825, WP_008942074.1, B795_RS0113415, 1221299.3.2939_15.peg, WP_008941903.1, B795_RS0115190, 1221299.3.2938_9.peg, 1221299.3.1250_7.peg, 1221299.3.1249_8.peg, B795_RS0108705, B795_RS0107730, WP_008942065.1, WP_005089821.1, B795_RS0114725, B795_RS0106985, WP_017396620.1, B795_RS0108700, B795_RS0101555, WP_005089964.1, B795_RS0100300, WP_008942098.1, 1221299.3.1001_5_4.peg, 1221299.3.339_5.peg, 1221299.3.1252_6.peg, B795_RS0101565, WP_026056268.1

Subsystem: Histidine metabolism